Lactobacillus hamsteri DSM 5661 = JCM 6256 (Tjmoutinho/Lactobacillus): Retinol metabolism
Organism: Lactobacillus hamsteri DSM 5661 = JCM 6256
4 reactions and 3 genes.
The model file names no subsystems; reactions are grouped by the subsystem or pathway that their identifiers have in BiGG, VMH, KEGG or MetaCyc, so a group may be only a fragment of its pathway.

- Palmitoyl-CoA + Retinol <=> CoA + Retinol palmitate in the cytosol. Palmitoyl-CoA:retinol O-acyltransferase (EC 2.3.1.76), encoded by 1423754_._3_._peg_._850.
- Retinol + Acyl-CoA <=> CoA + H+ + Retinyl ester in the cytosol. Acyl-CoA:retinol O-acyltransferase (EC 2.3.1.76), encoded by 1423754_._3_._peg_._850.
- NAD + Retinol <=> NADH + H+ + Retinal in the cytosol. Retinol:NAD+ oxidoreductase (EC 1.1.1.1, 1.1.1.105), encoded by 1423754_._3_._peg_._224 or 1423754_._3_._peg_._726.
- Palmitoyl-CoA + 11-cis-Retinol <=> CoA + 11-cis-Retinyl palmitate in the cytosol. Palmitoyl-CoA:retinol O-acyltransferase (EC 2.3.1.76), encoded by 1423754_._3_._peg_._850.